Cardiolipin Biosynthesis CL(13:0/13:0/19:0/a-21:0) (SMP0665693)

Organism: Rattus norvegicus
Category: Metabolite Pathway / Metabolic
Propagated by homology from SMP0225189

Description
Cardiolipin (CL) is an important component of the inner mitochondrial membrane where it constitutes about 20% of the total lipid composition. It is essential for the optimal function of numerous enzymes that are involved in mitochondrial energy metabolism (Wikipedia). Cardiolipin biosynthesis occurs mainly in the mitochondria, but there also exists an alternative synthesis route for CDP-diacylglycerol that takes place in the endoplasmic reticulum. This second route may supplement this pathway. All membrane-localized enzymes are coloured dark green in the image. First, dihydroxyacetone phosphate (or glycerone phosphate) from glycolysis is used by the cytosolic enzyme glycerol-3-phosphate dehydrogenase [NAD(+)] to synthesize sn-glycerol 3-phosphate. Second, the mitochondrial outer membrane enzyme glycerol-3-phosphate acyltransferase esterifies an acyl-group to the sn-1 position of sn-glycerol 3-phosphate to form 1-acyl-sn-glycerol 3-phosphate (lysophosphatidic acid or LPA). Third, the enzyme 1-acyl-sn-glycerol-3-phosphate acyltransferase converts LPA into phosphatidic acid (PA or 1,2-diacyl-sn-glycerol 3-phosphate) by esterifying an acyl-group to the sn-2 position of the glycerol backbone. PA is then transferred to the inner mitochondrial membrane to continue cardiolipin synthesis. Fourth, magnesium-dependent phosphatidate cytidylyltransferase catalyzes the conversion of PA into CDP-diacylglycerol. Fifth, CDP-diacylglycerol--glycerol-3-phosphate 3-phosphatidyltransferase synthesizes phosphatidylglycerophosphate (PGP). Sixth, phosphatidylglycerophosphatase and protein-tyrosine phosphatase dephosphorylates PGP to form phosphatidylglycerol (PG). Last, cardiolipin synthase catalyzes the synthesis of cardiolipin by transferring a phosphatidyl group from a second CDP-diacylglycerol to PG. It requires a divalent metal cation cofactor.

References
PMID 15057822, PMID 22673903, PMID 15489334, PMID 15632090